Nitrosomonas_0 (cgj-tang/MAMBO_MCMC_run): Fatty Acid Degradation
Organism: Nitrosomonas europaea ATCC 19718
4 reactions and 4 genes.
The model file names no subsystems; reactions are grouped by the subsystem or pathway that their identifiers have in BiGG, VMH, KEGG or MetaCyc, so a group may be only a fragment of its pathway.

1. (S)-3-Hydroxybutanoyl-CoA:NAD+ oxidoreductase (rxn01451_c0), EC 1.1.1.211, 1.1.1.35
   NAD + (S)-3-Hydroxybutyryl-CoA <=> NADH + H+ + Acetoacetyl-CoA  (cytosol_0)
   Genes: ((fig|228410.6.peg.1715) and unknown gene) or (fig|228410.6.peg.1715)

2. Acetyl-CoA:acetyl-CoA C-acetyltransferase (rxn00178_c0), EC 2.3.1.9
   2 Acetyl-CoA <=> CoA + Acetoacetyl-CoA  (cytosol_0)
   Genes: ((fig|228410.6.peg.2539) or (fig|228410.6.peg.1714)) or ((fig|228410.6.peg.1714) or (fig|228410.6.peg.2539))

3. primary_alcohol:NAD+ oxidoreductase (rxn05871_c0), EC 1.1.1.1, 1.1.1.71
   NAD + 1-Alcohol <=> NADH + H+ + RCHO  (cytosol_0)
   Genes: fig|228410.6.peg.921

4. (S)-3-Hydroxybutanoyl-CoA hydro-lyase (rxn02167_c0), EC 4.2.1.-, 4.2.1.17, 4.2.1.55
   (S)-3-Hydroxybutyryl-CoA <=> H2O + Crotonyl-CoA  (cytosol_0)
   Genes: fig|228410.6.peg.1715

Genes: fig|228410.6.peg.1715, fig|228410.6.peg.2539, fig|228410.6.peg.1714, fig|228410.6.peg.921